Organism: Mus musculus
Category: Metabolic
Propagated by homology from PW022473

## Summary
A triglyceride (TG, triacylglycerol, TAG, or triacylglyceride) is an ester derived from glycerol and three fatty acids. Triglycerides are the main constituents of body fat in humans and other animals, as well as vegetable fat. They are also present in the blood to enable the bidirectional transference of adipose fat and blood glucose from the liver, and are a major component of human skin oils. (Wikipedia) De novo biosynthesis of triglycerides is also known as the phosphatidic acid pathway, and it is mainly associated with the liver and adipose tissue. All membrane-localized enzymes are coloured dark green in the image. First, dihydroxyacetone phosphate (or glycerone phosphate) from glycolysis is used by the cytosolic enzyme glycerol-3-phosphate dehydrogenase [NAD(+)] to synthesize sn-glycerol 3-phosphate. Second, the mitochondrial outer membrane enzyme glycerol-3-phosphate acyltransferase esterifies an acyl-group to the sn-1 position of sn-glycerol 3-phosphate to form 1-acyl-sn-glycerol 3-phosphate (lysophosphatidic acid or LPA). The next three steps are localized to the endoplasmic reticulum membrane. The enzyme 1-acyl-sn-glycerol-3-phosphate acyltransferase converts LPA into phosphatidic acid (1,2-diacyl-sn-glycerol 3-phosphate) by esterifying an acyl-group to the sn-2 position of the glycerol backbone. Next, magnesium-dependent phosphatidate phosphatase catalyzes the conversion of phosphatidic acid into diacylglycerol. Last, the enzyme diacylglycerol O-acyltransferase synthesizes triacylglycerol from diacylglycerol and a fatty acyl-CoA.

## Proteins
Glycerol-3-phosphate dehydrogenase [NAD(+)], cytoplasmic (Gpd1, P13707); Glycerol-3-phosphate dehydrogenase [NAD(+)], cytoplasmic (Gpd1, Q5DTS5); Glycerol-3-phosphate acyltransferase; 1-acyl-sn-glycerol-3-phosphate acyltransferase

## Genes in the diagram
Gpam, Agpat1, Lpin1, Dgat1

## Metabolites
Arachidonyl-CoA; Coenzyme A; DG(16:1(9Z)/20:4(8Z,11Z,14Z,17Z)/0:0); Dihydroxyacetone phosphate; Eicosatetraenoyl-CoA; Glycerol 3-phosphate; Hydrogen Ion; LysoPA(16:1(9Z)/0:0); NAD; NADH; PA(16:1(9Z)/20:4(8Z,11Z,14Z,17Z)); Palmitoleyl-CoA; Phosphate; TG(16:1(9Z)/20:4(8Z,11Z,14Z,17Z)/20:4(5Z,8Z,11Z,14Z)); Water

## Reactions among these elements
1. Dihydroxyacetone phosphate + NADH => Glycerol 3-phosphate + NAD; enzyme: Glycerol-3-phosphate dehydrogenase [NAD(+)], cytoplasmic (Gpd1)
2. Palmitoleyl-CoA + Glycerol 3-phosphate => Coenzyme A + LysoPA(16:1(9Z)/0:0); enzyme: Glycerol-3-phosphate acyltransferase (Gpam), glycerol-3-phosphate acyltransferase
3. LysoPA(16:1(9Z)/0:0) + Eicosatetraenoyl-CoA => Coenzyme A + PA(16:1(9Z)/20:4(8Z,11Z,14Z,17Z)); enzyme: 1-Acyl-sn-glycerol-3-phosphate acyltransferase (Agpat2)
4. PA(16:1(9Z)/20:4(8Z,11Z,14Z,17Z)) + Water => DG(16:1(9Z)/20:4(8Z,11Z,14Z,17Z)/0:0) + Phosphate; enzyme: Phosphatidate phosphatase (Lpin1)
5. DG(16:1(9Z)/20:4(8Z,11Z,14Z,17Z)/0:0) + Arachidonyl-CoA => TG(16:1(9Z)/20:4(8Z,11Z,14Z,17Z)/20:4(5Z,8Z,11Z,14Z)) + Coenzyme A; enzyme: Diacylglycerol O-acyltransferase

Pathway: De Novo Triacylglycerol Biosynthesis TG(16:1(9Z)/20:4(8Z,11Z,14Z,17Z)/20:4(5Z,8Z,11Z,14Z)) (PW137148)